# Cardiolipin Biosynthesis CL(i-13:0/19:0/21:0/24:0) (SMP0710453)

Organism: Rattus norvegicus
Category: Metabolite Pathway / Metabolic
Propagated by homology from SMP0245571

## Description
Cardiolipin (CL) is an important component of the inner mitochondrial membrane where it constitutes about 20% of the total lipid composition. It is essential for the optimal function of numerous enzymes that are involved in mitochondrial energy metabolism (Wikipedia). Cardiolipin biosynthesis occurs mainly in the mitochondria, but there also exists an alternative synthesis route for CDP-diacylglycerol that takes place in the endoplasmic reticulum. This second route may supplement this pathway. All membrane-localized enzymes are coloured dark green in the image. First, dihydroxyacetone phosphate (or glycerone phosphate) from glycolysis is used by the cytosolic enzyme glycerol-3-phosphate dehydrogenase [NAD(+)] to synthesize sn-glycerol 3-phosphate. Second, the mitochondrial outer membrane enzyme glycerol-3-phosphate acyltransferase esterifies an acyl-group to the sn-1 position of sn-glycerol 3-phosphate to form 1-acyl-sn-glycerol 3-phosphate (lysophosphatidic acid or LPA). Third, the enzyme 1-acyl-sn-glycerol-3-phosphate acyltransferase converts LPA into phosphatidic acid (PA or 1,2-diacyl-sn-glycerol 3-phosphate) by esterifying an acyl-group to the sn-2 position of the glycerol backbone. PA is then transferred to the inner mitochondrial membrane to continue cardiolipin synthesis. Fourth, magnesium-dependent phosphatidate cytidylyltransferase catalyzes the conversion of PA into CDP-diacylglycerol. Fifth, CDP-diacylglycerol--glycerol-3-phosphate 3-phosphatidyltransferase synthesizes phosphatidylglycerophosphate (PGP). Sixth, phosphatidylglycerophosphatase and protein-tyrosine phosphatase dephosphorylates PGP to form phosphatidylglycerol (PG). Last, cardiolipin synthase catalyzes the synthesis of cardiolipin by transferring a phosphatidyl group from a second CDP-diacylglycerol to PG. It requires a divalent metal cation cofactor.

## References
PMID 15057822, PMID 22673903, PMID 15489334, PMID 15632090